Cardiolipin Biosynthesis CL(18:2(9Z,12Z)/18:2(9Z,12Z)/20:3(11Z,14Z,17Z)/20:2(11Z,14Z)) (SMP0217726)

Organism: Homo sapiens
Category: Metabolite Pathway / Metabolic

Summary:
Cardiolipin (CL) is an important component of the inner mitochondrial membrane where it constitutes about 20% of the total lipid composition. It is essential for the optimal function of numerous enzymes that are involved in mitochondrial energy metabolism (Wikipedia). Cardiolipin biosynthesis occurs mainly in the mitochondria, but there also exists an alternative synthesis route for CDP-diacylglycerol that takes place in the endoplasmic reticulum. This second route may supplement this pathway. All membrane-localized enzymes are coloured dark green in the image. First, dihydroxyacetone phosphate (or glycerone phosphate) from glycolysis is used by the cytosolic enzyme glycerol-3-phosphate dehydrogenase [NAD(+)] to synthesize sn-glycerol 3-phosphate. Second, the mitochondrial outer membrane enzyme glycerol-3-phosphate acyltransferase esterifies an acyl-group to the sn-1 position of sn-glycerol 3-phosphate to form 1-acyl-sn-glycerol 3-phosphate (lysophosphatidic acid or LPA). Third, the enzyme 1-acyl-sn-glycerol-3-phosphate acyltransferase converts LPA into phosphatidic acid (PA or 1,2-diacyl-sn-glycerol 3-phosphate) by esterifying an acyl-group to the sn-2 position of the glycerol backbone. PA is then transferred to the inner mitochondrial membrane to continue cardiolipin synthesis. Fourth, magnesium-dependent phosphatidate cytidylyltransferase catalyzes the conversion of PA into CDP-diacylglycerol. Fifth, CDP-diacylglycerol--glycerol-3-phosphate 3-phosphatidyltransferase synthesizes phosphatidylglycerophosphate (PGP). Sixth, phosphatidylglycerophosphatase and protein-tyrosine phosphatase dephosphorylates PGP to form phosphatidylglycerol (PG). Last, cardiolipin synthase catalyzes the synthesis of cardiolipin by transferring a phosphatidyl group from a second CDP-diacylglycerol to PG. It requires a divalent metal cation cofactor.

References:
PMID 16678169, PMID 21173190, PMID 22409430, PMID 16460752, PMID 24549054, PMID 7772607, PMID 14702039, PMID 17974005